Gut microbiome atlas model msp_1198: Taurine and hypotaurine metabolism
Organism: [Clostridium] sp. CAG:575 (metagenomic species pangenome msp_1198)
5 reactions.
The model file names no subsystems; reactions are grouped by the subsystem or pathway that their identifiers have in BiGG, VMH, KEGG or MetaCyc, so a group may be only a fragment of its pathway.

reaction | equation | compartment | EC | gene rule | PMID
rxn00173: Acetyl-CoA:orthophosphate acetyltransferase | Phosphate + Acetyl-CoA + H+ ⇌ CoA + Acetylphosphate | cytosol | 2.3.1.8 | - | -
rxn00225: ATP:acetate phosphotransferase | ADP + Acetylphosphate → ATP + Acetate + H+ | cytosol | 2.7.2.1, 2.7.2.15 | - | -
rxn01758 | H2O + NAD + 3-Sulfinoalanine → NADH + H+ + L-Cysteate | cytosol | - | - | -
rxn01231: 3-Sulfoalanine carboxy-lyase | H+ + L-Cysteate → CO2 + Taurine | cytosol | 4.1.1.15, 4.1.1.29 | - | -
rxn01784: 3-Sulfino-L-alanine carboxy-lyase | H+ + 3-Sulfinoalanine → CO2 + Hypotaurine | cytosol | 4.1.1.15, 4.1.1.29 | - | -